Glycerolipid metabolism in Helicobacter pylori oki102
Subsystem of 1382920.3 (emmamglass/PATHGENN), a genome-scale metabolic model of Helicobacter pylori oki102. It holds 3 reactions and 4 genes.
The model file names no subsystems; reactions are grouped by the subsystem or pathway that their identifiers have in BiGG, VMH, KEGG or MetaCyc, so a group may be only a fragment of its pathway.
Gene identifiers with a prefix, such as rxy:Rxyl_0854, appear to be sequence matches in KEGG and can belong to other species.

1. Phosphatidylglycerol:Membrane-Derived-Oligosaccharide-D-Glucose Glycerophosphotransferase (rxn06850_c), EC 2.7.8.20
   Diglucosyl-diacylglycerol + Phosphatidylglycerol <=> Glycerophosphoglycoglycerolipid + 1,2-Diacyl-sn-glycerol  (cytosol)
   Genes: vrm:44547418_00016 or rxy:Rxyl_0854

2. UDPglucose:1,2-diacylglycerol 3-D-glucosyltransferase (rxn06219_c), EC 2.4.1.157, 2.4.1.336
   UDP-glucose + 1,2-Diacyl-sn-glycerol <=> Glcbeta1->3acyl2Gro + UDP  (cytosol)
   Genes: mpz:Marpi_0366

3. ATP:1,2-diacylglycerol 3-phosphotransferase (rxn06139_c), EC 2.7.1.107
   ATP + 1,2-Diacyl-sn-glycerol <=> ADP + H+ + 1,2-diacyl-sn-glycerol 3-phosphate  (cytosol)
   Genes: hpyb:HPOKI102_03530

Genes: vrm:44547418_00016, rxy:Rxyl_0854, mpz:Marpi_0366, hpyb:HPOKI102_03530